De Novo Triacylglycerol Biosynthesis TG(20:0/8:0/a-17:0) (SMP0109267, PW110310)

Organism: Bos taurus
Category: Metabolic
Propagated by homology from PW034812

Summary
A triglyceride (TG, triacylglycerol, TAG, or triacylglyceride) is an ester derived from glycerol and three fatty acids. Triglycerides are the main constituents of body fat in humans and other animals, as well as vegetable fat. They are also present in the blood to enable the bidirectional transference of adipose fat and blood glucose from the liver, and are a major component of human skin oils (Wikipedia). De novo biosynthesis of triglycerides is also known as the phosphatidic acid pathway, and it is mainly associated with the liver and adipose tissue. All membrane-localized enzymes are coloured dark green in the image. First, dihydroxyacetone phosphate (or glycerone phosphate) from glycolysis is used by the cytosolic enzyme glycerol-3-phosphate dehydrogenase [NAD(+)] to synthesize sn-glycerol 3-phosphate. Second, the mitochondrial outer membrane enzyme glycerol-3-phosphate acyltransferase esterifies an acyl-group to the sn-1 position of sn-glycerol 3-phosphate to form 1-acyl-sn-glycerol 3-phosphate (lysophosphatidic acid or LPA). The next three steps are localized to the endoplasmic reticulum membrane. The enzyme 1-acyl-sn-glycerol-3-phosphate acyltransferase converts LPA into phosphatidic acid (1,2-diacyl-sn-glycerol 3-phosphate) by esterifying an acyl-group to the sn-2 position of the glycerol backbone. Next, magnesium-dependent phosphatidate phosphatase catalyzes the conversion of phosphatidic acid into diacylglycerol. Last, the enzyme diacylglycerol O-acyltransferase synthesizes triacylglycerol from diacylglycerol and a fatty acyl-CoA.

Reactions and transport
1. NADH + Dihydroxyacetone phosphate + Hydrogen Ion => NAD + Glycerol 3-phosphate; catalyst: Glycerol-3-phosphate dehydrogenase [NAD(+)], cytoplasmic (GPD1)
2. Eicosanoyl-CoA + Glycerol 3-phosphate => Coenzyme A + LPA(20:0/0:0); catalyst: Dihydroxyacetone phosphate acyltransferase (GNPAT)
3. Transport: LPA(20:0/0:0) [Mitochondrial Outer Membrane] => LPA(20:0/0:0) [Endoplasmic Reticulum Membrane]
4. LPA(20:0/0:0) + Octanoyl-CoA => Coenzyme A + PA(20:0/8:0); catalyst: 1-acyl-sn-glycerol-3-phosphate acyltransferase alpha (AGPAT1)
5. Water + PA(20:0/8:0) => DG(20:0/8:0/0:0) + Phosphate; catalyst: Lipin 1 (LPIN1)
6. Anteisoheptadecanoyl-CoA + DG(20:0/8:0/0:0) => Coenzyme A + TG(20:0/8:0/a-17:0); catalyst: Diacylglycerol O-acyltransferase 1 (DGAT1)

Linked pathways
Glycolysis via Dihydroxyacetone phosphate

Proteins
Glycerol-3-phosphate dehydrogenase [NAD(+)], cytoplasmic (GPD1, Q5EA88); Dihydroxyacetone phosphate acyltransferase (GNPAT, A4IF87); Lipin 1 (LPIN1, E1BPE8); Diacylglycerol O-acyltransferase 1 (DGAT1, Q8MK44); 1-acyl-sn-glycerol-3-phosphate acyltransferase alpha (AGPAT1, Q95JH2)

Metabolites
Anteisoheptadecanoyl-CoA; Coenzyme A; DG(20:0/8:0/0:0); Dihydroxyacetone phosphate; Eicosanoyl-CoA; Glycerol 3-phosphate; Hydrogen Ion; LPA(20:0/0:0); NAD; NADH; Octanoyl-CoA; PA(20:0/8:0); Phosphate; TG(20:0/8:0/a-17:0); Water

References
PMID 8944226